Glycine, serine and threonine metabolism in an organism or community that the file does not name
Subsystem of SRR9220697.asm1 (Gibbons-Lab/2021_microbiome_course_data), a genome-scale metabolic model of an organism or community that the file does not name. It holds 5 reactions and 10 genes.
The model file names no subsystems; reactions are grouped by the subsystem or pathway that their identifiers have in BiGG, VMH, KEGG or MetaCyc, so a group may be only a fragment of its pathway.

1. CHOLD3
   Choline + NADP+ -> Betaine aldehyde + H+ + NADPH  (cytosol)
   Genes: k141_3_5 or k141_55_43

2. Betaine-aldehyde dehydrogenase (BETALDHx), EC 1.2.1.8
   Betaine aldehyde + H2O + NAD+ -> Glycine betaine + 2 H+ + NADH  (cytosol)
   Genes: k141_22_72 or k141_55_4

3. Glycine-cleavage complex (GCCa), EC 1.4.4.2
   Glycine + H+ + Lipoylprotein S2X -> S Aminomethyldihydrolipoylprotein CH6NS2X + CO2  (cytosol)
   Genes: k141_25_27 or k141_31_53

4. 2-Oxobutanoate dehydrogenase, cytosolic (OBDHc)
   2-Oxobutanoate + CoA + NAD+ -> CO2 + NADH + Propanoyl-CoA  (cytosol)
   Genes: (k141_31_54 and k141_31_55 and k141_31_56) or (k141_31_53 and k141_31_54 and k141_31_55 and k141_31_56)

5. Serine racemase (SERR), EC 5.1.1.10, 5.1.1.18
   L-Serine <-> D-Serine  (cytosol)
   Genes: k141_55_58